fwgem Ectocarpus sp6 SP: chitin degradation to ethanol
Organism: Ectocarpus
3 reactions and 6 genes.

1. Acetate:CoA ligase (AMP-forming) (ACETATE--COA-LIGASE-RXN)
   CoA + acetate + ATP ⇌ acetyl-CoA + diphosphate + AMP  (cytosol)
   Genes: (Ecto_sp6_S_contig46_12697_1) or (Ecto_sp6_S_contig125_2419_1)

2. L-Malate glyoxylate-lyase (CoA-acetylating) (MALSYN-RXN)
   acetyl-CoA + H2O + glyoxylate → H+ + (S)-malate + CoA  (cytosol)
   Genes: Ecto_sp6_S_contig12_2177_1

3. (S)-Malate:NADP+ oxidoreductase(oxaloacetate-decarboxylating) (1.1.1.39-RXN)
   (S)-malate + NAD+ → NADH + pyruvate + CO2  (cytosol)
   Genes: (Ecto_sp6_S_contig147_3877_1) or (Ecto_sp6_S_contig68_15691_1) or (Ecto_sp6_S_contig10_633_1)